One subsystem of blankName (saracardoso/Metabolic_Models), a genome-scale metabolic model of Homo sapiens: 40 reactions and 25 genes.

1. MAR00859, EC 2.4.1.206
   LacCer pool + UDP-N-acetylglucosamine -> H+ + lc3Cer + UDP  (cytosol)
   Genes: B3GNT5

2. MAR00860, EC 2.4.1.86
   lc3Cer + UDP-galactose -> H+ + lc4Cer + UDP  (cytosol)
   Genes: B3GALT2 or B3GALT1 or B3GALT5 Closed in the default model.

3. MAR00864, EC 2.4.1.69
   GDP-L-fucose + lc4Cer -> GDP + H+ + IV2Fuc-Lc4Cer  (cytosol)
   Genes: FUT1 or FUT2 Closed in the default model.

4. MAR00867, EC 2.4.1.40
   IV2Fuc-Lc4Cer + UDP-N-acetyl-D-galactosamine -> H+ + type I A glycolipid + UDP  (cytosol)
   Genes: ABO Closed in the default model.

5. MAR00870, EC 2.4.1.65
   GDP-L-fucose + type I A glycolipid -> fucacgalfucgalacglcgalgluside heparan sulfate + GDP + H+  (cytosol)
   Genes: FUT5 or FUT6 or FUT3 Closed in the default model.

6. MAR00868, EC 2.4.1.37
   IV2Fuc-Lc4Cer + UDP-galactose -> H+ + type I B glycolipid + UDP  (cytosol)
   Genes: ABO Closed in the default model.

7. MAR00865, EC 2.4.1.87
   lc4Cer + UDP-galactose -> G00038 + H+ + UDP  (cytosol)
   Genes: GBGT1 Closed in the default model.

8. MAR00866, EC 2.4.1.69
   G00038 + GDP-L-fucose -> GDP + H+ + type I B glycolipid  (cytosol)
   Genes: FUT1 or FUT2 Closed in the default model.

9. MAR00875, EC 2.4.1.-
   lc3Cer + UDP-galactose -> H+ + paragloboside + UDP  (cytosol)
   Genes: B4GALT1 or B4GALT2 or B4GALT4 or B4GALT3

10. MAR00876, EC 2.4.99.10
   CMP-N-acetylneuraminate + paragloboside -> CMP + H+ + sialyl-3-paragloboside  (cytosol)
   Genes: ST3GAL6 Closed in the default model.

11. MAR00877, EC 2.4.99.8
   CMP-N-acetylneuraminate + sialyl-3-paragloboside -> 3,8-LD1 + CMP + H+  (cytosol)
   Genes: ST8SIA1 Closed in the default model.

12. MAR00878, EC 2.4.1.152, 2.4.1.-
   GDP-L-fucose + sialyl-3-paragloboside -> GDP + H+ + IV3NeuAc,III3Fuc-nLc4Cer  (cytosol)
   Genes: FUT9 or FUT7 or FUT4 Closed in the default model.

13. MAR00883, EC 2.4.1.69
   GDP-L-fucose + paragloboside -> GDP + H+ + IV2Fuc-nLc4Cer  (cytosol)
   Genes: FUT1 or FUT2 Closed in the default model.

14. MAR00884, EC 2.4.1.40
   IV2Fuc-nLc4Cer + UDP-N-acetyl-D-galactosamine -> H+ + type II A antigen + UDP  (cytosol)
   Genes: ABO Closed in the default model.

15. MAR00885, EC 2.4.1.-
   type II A antigen + UDP-galactose -> G00057 + H+ + UDP  (cytosol) Closed in the default model.

16. MAR00886, EC 2.4.1.69
   G00057 + GDP-L-fucose -> GDP + H+ + type III H glycolipid  (cytosol)
   Genes: FUT1 or FUT2 Closed in the default model.

17. MAR00887, EC 2.4.1.40
   type III H glycolipid + UDP-N-acetyl-D-galactosamine -> H+ + type III A glycolipid + UDP  (cytosol)
   Genes: ABO Closed in the default model.

18. MAR00889, EC 2.4.1.149, 2.4.1.-
   paragloboside + UDP-N-acetylglucosamine -> H+ + nLc5Cer + UDP  (cytosol)
   Genes: B3GNT2 or B4GAT1 or B3GNT4 or B3GNT3

19. MAR00890, EC 2.4.1.-
   nLc5Cer + UDP-galactose -> H+ + nLc6Cer + UDP  (cytosol)
   Genes: B4GALT1 or B4GALT2 or B4GALT4 or B4GALT3

20. MAR00891, EC 2.4.1.149, 2.4.1.-
   nLc6Cer + UDP-N-acetylglucosamine -> H+ + nLc7Cer + UDP  (cytosol)
   Genes: B3GNT2 or B4GAT1 or B3GNT4 or B3GNT3 Closed in the default model.

21. MAR00892, EC 2.4.1.-
   nLc7Cer + UDP-galactose -> H+ + nLc8Cer + UDP  (cytosol)
   Genes: B3GNT3 Closed in the default model.

22. MAR00893, EC 2.4.1.152, 2.4.1.65, 2.4.1.-
   GDP-L-fucose + nLc8Cer -> G00084 + GDP + H+  (cytosol)
   Genes: FUT5 or FUT6 or FUT3 or FUT9 or FUT4 Closed in the default model.

23. MAR00894, EC 2.4.1.152, 2.4.1.65, 2.4.1.-
   G00084 + GDP-L-fucose -> G00085 + GDP + H+  (cytosol)
   Genes: FUT5 or FUT6 or FUT3 or FUT9 or FUT4 Closed in the default model.

24. MAR00895, EC 2.4.1.152, 2.4.1.65, 2.4.1.-
   G00085 + GDP-L-fucose -> G00086 + GDP + H+  (cytosol)
   Genes: FUT5 or FUT6 or FUT3 or FUT9 or FUT4 Closed in the default model.

25. MAR00898, EC 2.4.1.69
   GDP-L-fucose + nLc6Cer -> GDP + H+ + VI2Fuc-nLc6  (cytosol)
   Genes: FUT1 or FUT2

26. MAR00899, EC 2.4.1.152, 2.4.1.65, 2.4.1.-
   GDP-L-fucose + VI2Fuc-nLc6 -> G00081 + GDP + H+  (cytosol)
   Genes: FUT5 or FUT6 or FUT3 or FUT9 or FUT4

27. MAR00900, EC 2.4.1.152, 2.4.1.65, 2.4.1.-
   G00081 + GDP-L-fucose -> G00082 + GDP + H+  (cytosol)
   Genes: FUT5 or FUT6 or FUT3 or FUT9 or FUT4

28. MAR00901, EC 2.4.1.37
   UDP-galactose + VI2Fuc-nLc6 -> G00083 + H+ + UDP  (cytosol)
   Genes: ABO Closed in the default model.

29. MAR00902, EC 2.4.1.40
   UDP-N-acetyl-D-galactosamine + VI2Fuc-nLc6 -> G00072 + H+ + UDP  (cytosol)
   Genes: ABO Closed in the default model.

30. MAR00903, EC 2.4.1.-
   G00072 + UDP-galactose -> G00073 + H+ + UDP  (cytosol) Closed in the default model.

31. MAR00904, EC 2.4.1.69
   G00073 + GDP-L-fucose -> G00074 + GDP + H+  (cytosol)
   Genes: FUT1 or FUT2 Closed in the default model.

32. MAR00905, EC 2.4.1.40
   G00074 + UDP-N-acetyl-D-galactosamine -> H+ + type IIIAb + UDP  (cytosol)
   Genes: ABO Closed in the default model.

33. MAR00906, EC 2.4.1.150
   nLc6Cer + UDP-N-acetylglucosamine -> G00077 + H+ + UDP  (cytosol)
   Genes: GCNT2 Closed in the default model.

34. MAR00907, EC 2.4.1.-
   G00077 + UDP-galactose -> H+ + iso-nLc8Cer + UDP  (cytosol) Closed in the default model.

35. MAR00908, EC 2.4.1.69
   GDP-L-fucose + iso-nLc8Cer -> GDP + H+ + monofucosyllactoisooctaosylceramide  (cytosol)
   Genes: FUT1 or FUT2 Closed in the default model.

36. MAR00909, EC 2.4.1.69
   GDP-L-fucose + monofucosyllactoisooctaosylceramide -> G00079 + GDP + H+  (cytosol)
   Genes: FUT1 or FUT2 Closed in the default model.

37. MAR00910, EC 2.4.99.10
   CMP-N-acetylneuraminate + nLc6Cer -> CMP + H+ + VI3NeuAc-nLc6Cer  (cytosol)
   Genes: ST3GAL6 Closed in the default model.

38. MAR00911, EC 2.4.1.152, 2.4.1.65, 2.4.1.-
   GDP-L-fucose + nLc6Cer -> GDP + H+ + III3Fuc-nLc6Cer  (cytosol)
   Genes: FUT5 or FUT6 or FUT3 or FUT9 or FUT4 Closed in the default model.

39. MAR00873, EC 2.4.1.65
   G00040 + GDP + H+ -> GDP-L-fucose + type I B glycolipid  (cytosol)
   Genes: FUT5 or FUT6 or FUT3 Closed in the default model.

40. MAR00912, EC 2.4.1.23
   sphingosine + UDP-galactose -> H+ + psychosine + UDP  (cytosol) Closed in the default model.

Genes: B3GNT5, B3GALT2, B3GALT1, B3GALT5, FUT1, FUT2, GBGT1, ABO, FUT5, FUT6, FUT3, B4GALT1, B4GALT2, B4GALT4, B4GALT3, ST3GAL6, ST8SIA1, FUT9, FUT7, FUT4, B3GNT2, B4GAT1, B3GNT4, B3GNT3, GCNT2

Subsystem: Glycosphingolipid biosynthesis-lacto and neolacto series